Cardiolipin Biosynthesis CL(22:6(4Z,7Z,10Z,13Z,16Z,19Z)/14:0/22:6(4Z,7Z,10Z,13Z,16Z,19Z)/16:1(9Z)) (SMP0308844)

Organism: Mus musculus
Category: Metabolite Pathway / Metabolic

Summary
Cardiolipin (CL) is an important component of the inner mitochondrial membrane where it constitutes about 20% of the total lipid composition. It is essential for the optimal function of numerous enzymes that are involved in mitochondrial energy metabolism (Wikipedia). Cardiolipin biosynthesis occurs mainly in the mitochondria, but there also exists an alternative synthesis route for CDP-diacylglycerol that takes place in the endoplasmic reticulum. This second route may supplement this pathway. All membrane-localized enzymes are coloured dark green in the image. First, dihydroxyacetone phosphate (or glycerone phosphate) from glycolysis is used by the cytosolic enzyme glycerol-3-phosphate dehydrogenase [NAD(+)] to synthesize sn-glycerol 3-phosphate. Second, the mitochondrial outer membrane enzyme glycerol-3-phosphate acyltransferase esterifies an acyl-group to the sn-1 position of sn-glycerol 3-phosphate to form 1-acyl-sn-glycerol 3-phosphate (lysophosphatidic acid or LPA). Third, the enzyme 1-acyl-sn-glycerol-3-phosphate acyltransferase converts LPA into phosphatidic acid (PA or 1,2-diacyl-sn-glycerol 3-phosphate) by esterifying an acyl-group to the sn-2 position of the glycerol backbone. PA is then transferred to the inner mitochondrial membrane to continue cardiolipin synthesis. Fourth, magnesium-dependent phosphatidate cytidylyltransferase catalyzes the conversion of PA into CDP-diacylglycerol. Fifth, CDP-diacylglycerol--glycerol-3-phosphate 3-phosphatidyltransferase synthesizes phosphatidylglycerophosphate (PGP). Sixth, phosphatidylglycerophosphatase and protein-tyrosine phosphatase dephosphorylates PGP to form phosphatidylglycerol (PG). Last, cardiolipin synthase catalyzes the synthesis of cardiolipin by transferring a phosphatidyl group from a second CDP-diacylglycerol to PG. It requires a divalent metal cation cofactor.

Reactions among these elements
1. Dihydroxyacetone phosphate + NADH => Glycerol 3-phosphate + NAD; catalyst: Glycerol-3-phosphate dehydrogenase [NAD(+)], cytoplasmic (Gpd1)
2. Docosahexaenoyl-CoA + Glycerol 3-phosphate => Coenzyme A + LysoPA(22:6(4Z,7Z,10Z,13Z,16Z,19Z)/0:0); catalyst: Glycerol-3-phosphate acyltransferase (Gpam)

Proteins
Glycerol-3-phosphate dehydrogenase [NAD(+)], cytoplasmic (Gpd1, P13707); Glycerol-3-phosphate dehydrogenase [NAD(+)], cytoplasmic (Gpd1, Q5DTS5); 1-Acyl-sn-glycerol-3-phosphate acyltransferase epsilon (Agpat5, Q9D1E8); 1-acyl-sn-glycerol-3-phosphate acyltransferase epsilon (Agpat5, Q8CGN6); Phosphatidate cytidylyltransferase 2 (Cds2, Q99L43); Phosphatidate cytidylyltransferase 2 (Cds2, Q6NSU1); CDP-diacylglycerol--glycerol-3-phosphate 3-phosphatidyltransferase, mitochondrial (Pgs1, Q8BHF7); CDP-diacylglycerol--glycerol-3-phosphate 3-phosphatidyltransferase, mitochondrial (Pgs1, Q8R4R7); Phosphatidylglycerophosphatase and protein-tyrosine phosphatase 1 (Ptpmt1, Q66GT5); Phosphatidylglycerophosphatase and protein-tyrosine phosphatase 1 (Ptpmt1, Q9D622); Glycerol-3-phosphate acyltransferase; Cardiolipin synthase

Genes in the diagram
Gpam, Crls1

Metabolites
CDP-DG(22:6(4Z,7Z,10Z,13Z,16Z,19Z)/16:1(9Z)); Coenzyme A; Cytidine monophosphate; Cytidine triphosphate; Dihydroxyacetone phosphate; Docosahexaenoyl-CoA; Glycerol 3-phosphate; Hydrogen Ion; LysoPA(22:6(4Z,7Z,10Z,13Z,16Z,19Z)/0:0); NAD; NADH; PA(22:6(4Z,7Z,10Z,13Z,16Z,19Z)/14:0); PG(16:0/16:0); Phosphate; Pyrophosphate; Tetradecanoyl-CoA ; Water

References
PMID 3027100, PMID 3755721, PMID 3015943, PMID 1721057, PMID 16682971, PMID 16141072